Model Exported from COBRA Toolbox (esig626/Metabolic_Networks): Glycolysis/gluconeogenesis
Organism: Homo sapiens
37 reactions and 65 genes.

1. Aldehyde dehydrogenase  acetylaldehyde  NAD   mitochondrial, EC 1.2.1.3, 1.2.1.5
   H2O + NAD+ + Acetaldehyde ⇌ 3 H+ + NADH + Acetate  (mitochondrion)
   Genes: ALDH1B1 or ALDH2

2. Acetyl CoA synthetase, EC 6.2.1.1
   CoA + ATP C10H12N5O13P3 + Acetate ⇌ H+ + Acetyl-CoA + AMP C10H12N5O7P + Diphosphate  (mitochondrion)
   Genes: ACSS1

3. Pyruvate dehydrogenase, EC 1.2.1, 1.2.1.51, 1.2.4.1
   NAD+ + CoA + Pyruvate ⇌ H+ + NADH + CO2 + Acetyl-CoA  (mitochondrion)
   Genes: (DLD and PDHX and PDHA2 and PDHB and DLAT) or (DLD and PDHX and PDHA1 and PDHB and DLAT)

4. Aldehyde dehydrogenase (acetaldehyde, NADP), EC 1.2.1.-, 1.2.1.4, 1.2.1.5
   H2O + NADP+ + Acetaldehyde ⇌ 3 H+ + NADPH + Acetate  (cytoplasm)
   Genes: ALDH9A1 or ALDH3B1 or ALDH3A1 or ALDH1A2 or ALDH1A2 or ALDH3B2 or ALDH1A2 or ALDH3A2 or ALDH1B1

5. Acetyl-CoA synthetase, EC 6.2.1.1
   ATP C10H12N5O13P3 + CoA + Acetate ⇌ H+ + Acetyl-CoA + AMP C10H12N5O7P + Diphosphate  (cytoplasm)
   Genes: AACS or ACSS2 or ACSS2

6. Aldehyde dehydrogenase (acetaldehyde, NAD), EC 1.2.1.3, 1.2.1.5
   H2O + NAD+ + Acetaldehyde ⇌ 3 H+ + NADH + Acetate  (cytoplasm)
   Genes: ALDH3A1 or ALDH7A1 or ALDH1A2 or ALDH3A2 or ALDH3B2 or ALDH1A2 or ALDH3B1 or ALDH1A1 or ALDH1A2 or ALDH9A1 or ALDH1A3 or ALDH1B1

7. Glycerol-3-phosphate dehydrogenase (FAD), mitochondrial, EC 1.1.99.5
   H+ [cytoplasm] + FAD [mitochondrion] + Glycerol 3-phosphate [cytoplasm] ⇌ FADH2 [mitochondrion] + Dihydroxyacetone phosphate [cytoplasm]
   Genes: GPD2

8. Fructose-bisphosphate aldolase, EC 4.1.2.13
   D-Fructose 1,6-bisphosphate ⇌ Dihydroxyacetone phosphate + Glyceraldehyde 3-phosphate  (cytoplasm)
   Genes: ALDOA or ALDOA or ALDOA or ALDOC or ALDOB

9. Triose-phosphate isomerase, EC 5.3.1.1
   Dihydroxyacetone phosphate ⇌ Glyceraldehyde 3-phosphate  (cytoplasm)
   Genes: TPI1 or TPI1P2

10. Glyceraldehyde-3-phosphate dehydrogenase, EC 1.2.1.12, 1.2.1.59
   Phosphate + NAD+ + Glyceraldehyde 3-phosphate ⇌ 2 H+ + NADH + 3-Phospho-D-glyceroyl phosphate  (cytoplasm)
   Genes: GAPDH or GAPDHS

11. Diphosphoglyceromutase, EC 5.4.2.4
   3-Phospho-D-glyceroyl phosphate ⇌ H+ + 2 3 Disphospho D glycerate C3H3O10P2  (cytoplasm)
   Genes: BPGM or PGAM1 or PGAM2 or PGAM2 or BPGM

12. Diphosphoglycerate phosphatase
   H2O + 2 3 Disphospho D glycerate C3H3O10P2 ⇌ Phosphate + 3-Phospho-D-glycerate  (cytoplasm)
   Genes: BPGM or PGAM1 or PGAM2 or PGAM2 or BPGM

13. Phosphoglycerate kinase, EC 2.7.2.3
   ATP C10H12N5O13P3 + 3-Phospho-D-glycerate ⇌ ADP C10H12N5O10P2 + 3-Phospho-D-glyceroyl phosphate  (cytoplasm)
   Genes: PGK1 or MIA3 or PGK2

14. Acylphosphatase, EC 3.6.1.7
   H2O + 3-Phospho-D-glyceroyl phosphate ⇌ H+ + Phosphate + 3-Phospho-D-glycerate  (cytoplasm)
   Genes: RWDD2A or ACYP2 or ACYP1 or ACYP1

15. Phosphoglycerate mutase, EC 5.4.2.1, 5.4.2.11, 5.4.2.12
   D-Glycerate 2-phosphate ⇌ 3-Phospho-D-glycerate  (cytoplasm)
   Genes: BPGM or PGAM1 or PGAM2 or PGAM2 or BPGM

16. PEPCK
   Oxaloacetate + GTP C10H12N5O14P3 ⇌ CO2 + Phosphoenolpyruvate + GDP C10H12N5O11P2  (cytoplasm)
   Genes: PCK1

17. r0122
   H+ + Phosphoenolpyruvate + GDP C10H12N5O11P2 ⇌ Pyruvate + GTP C10H12N5O14P3  (cytoplasm)
   Genes: PKLR

18. r0153
   H+ + Phosphoenolpyruvate + CDP C9H12N3O11P2 ⇌ Pyruvate + CTP C9H12N3O14P3  (cytoplasm)
   Genes: PKLR

19. r0165
   H+ + UDP C9H11N2O12P2 + Phosphoenolpyruvate ⇌ Pyruvate + UTP C9H11N2O15P3  (cytoplasm)
   Genes: PKLR

20. DATP:pyruvate O2-phosphotransferase Purine metabolism EC:2.7.1.40
   H+ + Phosphoenolpyruvate + DADP C10H12N5O9P2 ⇌ Pyruvate + DATP C10H12N5O12P3  (cytoplasm)
   Genes: PKLR

21. Glycolysis / Glyconeogenesis EC:2.7.1.1, EC 2.7.1.2
   DATP C10H12N5O12P3 + D-Glucose ⇌ H+ + DADP C10H12N5O9P2 + D-Glucose 6-phosphate  (cytoplasm)
   Genes: GCK or HK1 or HK2 or HK3

22. Glycolysis / Glyconeogenesis EC:2.7.1.1
   ITP C10H11N4O14P3 + D-Glucose ⇌ H+ + IDP C10H11N4O11P2 + D-Glucose 6-phosphate  (cytoplasm)
   Genes: GCK or HK1 or HK2 or HK3

23. Hexokinase (D-glucose:ATP), EC 2.7.1.1, 2.7.1.2
   ATP C10H12N5O13P3 + D-Glucose ⇌ H+ + ADP C10H12N5O10P2 + D-Glucose 6-phosphate  (cytoplasm)
   Genes: HK1 or HKDC1 or GCK or HK1 or HK2 or GCK or HK1 or GCK or HK1 or HK3 or HK1

24. Glucose-6-phosphate isomerase, EC 5.3.1.9
   D-Glucose 6-phosphate ⇌ D-Fructose 6-phosphate  (cytoplasm)
   Genes: GPI

25. Fructose-bisphosphatase, EC 3.1.3.11
   H2O + D-Fructose 1,6-bisphosphate ⇌ Phosphate + D-Fructose 6-phosphate  (cytoplasm)
   Genes: FBP1 or FBP2

26. Phosphofructokinase, EC 2.7.1.11
   ATP C10H12N5O13P3 + D-Fructose 6-phosphate ⇌ H+ + ADP C10H12N5O10P2 + D-Fructose 1,6-bisphosphate  (cytoplasm)
   Genes: PFKP or PFKL or (PFKP and PFKL) or (PFKP and PFKM) or PFKM or (PFKP and PFKL) or PFKL or (PFKL and PFKM) or (PFKM and PFKL)

27. Beta-D-Glucose 6-Phosphate Ketol-Isomerase
   Beta-D-Glucose-6-Phosphate ⇌ D-Fructose 6-phosphate  (cytoplasm)
   Genes: GPI

28. Alpha-D-Glucose 6-Phosphate Ketol-Isomerase
   Beta-D-Glucose-6-Phosphate ⇌ D-Glucose 6-phosphate  (cytoplasm)
   Genes: GPI

29. r0413
   H+ + Phosphoenolpyruvate + DGDP C10H12N5O10P2 ⇌ Pyruvate + DGTP C10H12N5O13P3  (cytoplasm)
   Genes: PKLR

30. L-lactate dehydrogenase, EC 1.1.1.27
   NAD+ + L-Lactate ⇌ 2 H+ + Pyruvate + NADH  (cytoplasm)
   Genes: (LDHB and LDHA) or LDHAL6A or LDHC or LDHA or LDHC or UEVLD or LDHB or LDHAL6B

31. Pyruvate kinase, EC 2.7.1.40
   H+ + ADP C10H12N5O10P2 + Phosphoenolpyruvate ⇌ ATP C10H12N5O13P3 + Pyruvate  (cytoplasm)
   Genes: PKM or PKLR or PKM or PKLR or PKM

32. Enolase, EC 4.2.1.11
   D-Glycerate 2-phosphate ⇌ H2O + Phosphoenolpyruvate  (cytoplasm)
   Genes: ENO1 or ENO3 or ENO3 or ENO2

33. Phosphoenolpyruvate carboxykinase (GTP), EC 4.1.1.32
   GTP C10H12N5O14P3 + Oxaloacetate ⇌ CO2 + GDP C10H12N5O11P2 + Phosphoenolpyruvate  (mitochondrion)
   Genes: PCK2 or PCK1

34. (S)-Lactate:NAD+ oxidoreductase Glycolysis / Gluconeogenesis / Pyruvate metabolism EC:1.1.1.27
   NAD+ + L-Lactate ⇌ 2 H+ + NADH + Pyruvate  (peroxisome)
   Genes: LDHB or LDHA or LDHC

35. Sn-Glycerol-3-phosphate:NAD+ 2-oxidoreductase Glycerophospholipid metabolism EC:1.1.1.8, EC 1.1.1.94
   NAD+ + Glycerol 3-phosphate ⇌ 2 H+ + NADH + Dihydroxyacetone phosphate  (peroxisome)
   Genes: GPD1

36. Carbamoyl phosphate phosphotransferase, endoplasmic reticulum
   H+ + D-Glucose + Carbamoyl phosphate ⇌ CO2 + Ammonium + D-Glucose 6-phosphate  (endoplasmic reticulum)
   Genes: G6PC1 or G6PC2 or G6PC3

37. Glucose-6-phosphate phosphatase, edoplasmic reticular, EC 3.1.3.58, 3.1.3.9
   H2O + D-Glucose 6-phosphate ⇌ D-Glucose + Phosphate  (endoplasmic reticulum)
   Genes: G6PC2 or G6PC1 or G6PC3

Genes: ACSS1, ALDH1B1, ALDH2, ALDH9A1, ALDH3B1, ALDH3A1, ALDH1A2, ALDH3B2, ALDH3A2, G6PC1, G6PC2, G6PC3, BPGM, PGAM1, PGAM2, GPD2, DLD, PDHX, PDHA2, PDHB, DLAT, PDHA1, PCK1, PCK2, PKLR, LDHB, LDHA, LDHC, GPD1, GCK, HK1, HK2, HK3, AACS, ACSS2, ENO1, ENO3, ENO2, ALDOA, ALDOC, ALDOB, FBP1, FBP2, GAPDH, GAPDHS, HKDC1, GPI, PGK1, MIA3, PGK2, TPI1, TPI1P2, RWDD2A, ACYP2, ACYP1, ALDH7A1, ALDH1A1, ALDH1A3, LDHAL6A, UEVLD, LDHAL6B, PFKP, PFKL, PFKM, PKM